# Tyrosine Biosynthesis (PW327545)

Organism: Campylobacter coli JV20
Category: Metabolic
Propagated by homology from PW000806

## Description
Tyrosine is one of the amino acid used in protein synthesis. The tyrosine biosynthesis pathways is connected with the chorismate biosynthesis pathway. Chorismate biosynthesis produce the chorismate, which can further be converted to prephenate by T-protein. Combined with cofactor, NAD, prephenate has been further converted to 4-Hydroxyphenylpyruvic acid by T-protein with generated NADH and carbon dioxide. Tyrosine aminotransferase catalyzes 4-Hydroxyphenylpyruvic acid to tyrosine, and also converts glutamic acid to oxoglutaric acid. Tyrosine will be further catalyzed into various molecules such as 2-iminoacetate, p-Cresol, 5'Deoxyadenosine and L-Methionine; or it will be exported from cell via the lysine exporter.